AGORA2 Campylobacter jejuni subsp jejuni RB922: Glycolysis/gluconeogenesis
Organism: Campylobacter jejuni subsp jejuni RB922
21 reactions and 28 genes.

- Ethanol + Nicotinamide adenine dinucleotide <=> Acetaldehyde + proton + Nicotinamide adenine dinucleotide - reduced in the cytosol. alcohol dehydrogenase (ethanol) (EC 1.1.1.1, 1.1.1.71), encoded by (WP_002864264.1 or CJMHH2_RS00175) or (CJMHH2_RS00175 or WP_002864264.1). Rhea 25293; KEGG R00754; MetaNetX MNXR95725.
- Acetaldehyde + Water + Nicotinamide adenine dinucleotide => Acetate + 2 proton + Nicotinamide adenine dinucleotide - reduced in the cytosol. Aldehyde Dehydrogenase (Acetaldehyde, NAD) (EC 1.2.1.3, 1.2.1.5), encoded by WP_002864164.1 or WP_002864165.1. Rhea 25297; KEGG R00710; MetaNetX MNXR95749.
- Acetate + ATP + Coenzyme A => Acetyl-CoA + AMP + Diphosphate in the cytosol. Acetyl Coenzyme A Synthetase (EC 6.2.1.1), encoded by CJMHH2_RS00120 or WP_002935660.1. Rhea 23179; KEGG R00235; MetaNetX MNXR95413.
- D-Glycerate 2-phosphate <=> Water + Phosphoenolpyruvate in the cytosol. Enolase (EC 4.2.1.11), encoded by WP_002851519.1 or CJMHH2_RS01485. Rhea 10167; KEGG R00658; MetaNetX MNXR97932.
- ADP + proton + Phosphoenolpyruvate => ATP + Pyruvate in the cytosol. Pyruvate Kinase (EC 2.7.1.40), encoded by CJMHH2_RS03285 or WP_002858708.1. Rhea 18160; KEGG R00200; MetaNetX MNXR103371.
- L-lactate + Nicotinamide adenine dinucleotide <=> proton + Nicotinamide adenine dinucleotide - reduced + Pyruvate in the cytosol. L-Lactate Dehydrogenase (EC 1.1.1.27), encoded by CJMHH2_RS01440 or CJMHH2_RS01440. Rhea 23447; KEGG R00703; MetaNetX MNXR101040.
- ATP + Water + Pyruvate => AMP + 2 proton + Phosphoenolpyruvate + hydrogenphosphate in the cytosol. phosphoenolpyruvate synthase (EC 2.7.9.2), encoded by CJMHH2_RS09455. MetaNetX MNXR4414.
- D-Fructose 1,6-bisphosphate <=> Dihydroxyacetone phosphate + Glyceraldehyde 3-phosphate in the cytosol. Fructose-Bisphosphate Aldolase (EC 4.1.2.13), encoded by CJMHH2_RS03795. Rhea 14732; KEGG R01068; MetaNetX MNXR99459.
- Dihydroxyacetone phosphate <=> Glyceraldehyde 3-phosphate in the cytosol. Triose-Phosphate Isomerase (EC 5.3.1.1), encoded by CJMHH2_RS09370 or WP_002851196.1. KEGG R01015; MetaNetX MNXR104918.
- Glyceraldehyde 3-phosphate + Nicotinamide adenine dinucleotide + hydrogenphosphate <=> 3-Phospho-D-glyceroyl phosphate + proton + Nicotinamide adenine dinucleotide - reduced in the cytosol. Glyceraldehyde-3-Phosphate Dehydrogenase (EC 1.2.1.12, 1.2.1.59), encoded by CJMHH2_RS09380. Rhea 10303; KEGG R01061; MetaNetX MNXR100040.
- 3-Phospho-D-glyceroyl phosphate <=> 2,3-bisphosphonato-D-glycerate(5-) + proton in the cytosol. Diphosphoglyceromutase (EC 5.4.2.4), encoded by CJMHH2_RS09400. MetaNetX MNXR97765.
- 3-Phospho-D-glycerate + ATP <=> 3-Phospho-D-glyceroyl phosphate + ADP in the cytosol. Phosphoglycerate Kinase (EC 2.7.2.3), encoded by CJMHH2_RS09375 or WP_002855324.1. Rhea 14804; KEGG R01512; MetaNetX MNXR102538.
- D-Fructose 1,6-bisphosphate + Water => D-Fructose 6-phosphate + hydrogenphosphate in the cytosol. Fructose-Bisphosphatase (EC 3.1.3.11), encoded by CJMHH2_RS06030 or CJMHH2_RS01905. MetaNetX MNXR99465.
- beta-D-glucose 6-phosphate <=> D-Fructose 6-phosphate in the cytosol. beta-D-Glucose 6-phosphate ketol-isomerase (EC 5.3.1.9), encoded by CJMHH2_RS00110 or WP_002855462.1. MetaNetX MNXR82946.
- D-Glucose 6-phosphate <=> D-Fructose 6-phosphate in the cytosol. Glucose-6-Phosphate Isomerase (EC 5.3.1.9), encoded by WP_002855462.1 or CJMHH2_RS00110. MetaNetX MNXR102535.
- dihydrolipoamide + Nicotinamide adenine dinucleotide => proton + lipoamide + Nicotinamide adenine dinucleotide - reduced in the cytosol. pyruvate dehydrogenase (dihydrolipoamide dehydrogenase) (EC 1.8.1.4), encoded by CJMHH2_RS02950. MetaNetX MNXR55548.
- GTP + Oxaloacetate => Carbon dioxide + GDP + Phosphoenolpyruvate in the cytosol. Phosphoenolpyruvate Carboxykinase (GTP) (EC 4.1.1.32), encoded by CJMHH2_RS05940. MetaNetX MNXR69652.
- D-Glycerate 2-phosphate <=> 3-Phospho-D-glycerate in the cytosol. Phosphoglycerate Mutase (EC 5.4.2.1, 5.4.2.11, 5.4.2.12), encoded by WP_002852934.1 or (WP_002864186.1 or CJMHH2_RS07610). Rhea 15904; KEGG R01518; MetaNetX MNXR102547.
- D-Glucose 1-phosphate <=> D-Glucose 6-phosphate in the cytosol. Phosphoglucomutase (EC 5.4.2.2, 5.4.2.5, 5.4.2.8), encoded by CJMHH2_RS09400. KEGG R08639; MetaNetX MNXR102548.
- D-Glucose 6-phosphate <=> beta-D-glucose 6-phosphate in the cytosol. alpha-D-Glucose 6-phosphate ketol-isomerase (EC 5.3.1.9), encoded by WP_002855462.1 or CJMHH2_RS00110. MetaNetX MNXR69084.
- D-Glyceraldehyde + Water + Nicotinamide adenine dinucleotide <=> D-glycerate + 2 proton + Nicotinamide adenine dinucleotide - reduced in the cytosol. D-Glyceraldehyde:NAD+ Oxidoreductase Ec:1.2.1.3, encoded by WP_002864164.1 or WP_002864165.1. MetaNetX MNXR2740.